Glyoxylate Biosynthesis in Helicobacter pylori 26695
Subsystem of Published model iIT341, a genome-scale metabolic model of Helicobacter pylori 26695. It holds 1 reaction.
The model file names no subsystems; reactions are grouped by the subsystem or pathway that their identifiers have in BiGG, VMH, KEGG or MetaCyc, so a group may be only a fragment of its pathway.

reaction | equation | compartment | EC | gene rule | PMID
L-1-Pyrroline-3-hydroxy-5-carboxylate spontaneous conversion to L-4-Hydroxyglutamate semialdehyde | L-1-Pyrroline-3-hydroxy-5-carboxylate + H2O + H+ <=> L-4-Hydroxyglutamate semialdehyde | cytosol | - | - | -